AGORA2 Streptococcus agalactiae str Gottschalk 998A: Glutathione metabolism
Organism: Streptococcus agalactiae str Gottschalk 998A
5 reactions and 6 genes.

1. Alanyl Aminopeptidase (Cys-Gly), EC 3.4.11.1, 3.4.11.2, 3.4.11.23, 3.4.13.-, 3.4.13.18
   L-cysteinylglycine + H2O => L-cysteine + Glycine  (cytosol)
   Genes: (SAG0215_RS115405 or QOR44_RS04050 [WP_000631567.1]) or SAG0215_RS114685

2. Gamma-Glutamylcysteine Synthetase, EC 6.3.2.2
   ATP + L-cysteine + L-glutamate => ADP + gamma-L-Glutamyl-L-cysteine + H+ + phosphate  (cytosol)
   Genes: SAG0215_RS112000

3. Glutathione Synthetase, EC 6.3.2.3
   ATP + gamma-L-Glutamyl-L-cysteine + Glycine => ADP + Reduced glutathione + H+ + phosphate  (cytosol)
   Genes: SAG0215_RS112000

4. glutathione disulfide reductase, EC 1.8.1.7
   2 Reduced glutathione + NADP+ <=> Oxidized glutathione + H+ + NADPH  (cytosol)
   Genes: SAG0215_RS116565

5. trypanothione:hydroperoxide oxidoreductase
   N1,N8-Bis(glutathionyl)spermidine + Hydroperoxide <=> H2O + ROH + Trypanothione disulfide  (cytosol)
   Genes: ahpC [WP_000060538.1]

Genes: SAG0215_RS115405, QOR44_RS04050, SAG0215_RS114685, SAG0215_RS112000, SAG0215_RS116565, ahpC